Exchange and demand reactions in an organism or community that the file does not name
Subsystem of 939 (emmaatlls/git_repository_emma), a genome-scale metabolic model of an organism or community that the file does not name. It holds 10 reactions.

Boundary reactions, extracellular space, both ways: Trans 4 Hydroxy L proline; Acetoacetate; N-Acetyl-D-glucosamine 1-phosphate; Arbutin 6-phosphate; Propanoyl phosphate.

Boundary reactions, cytosol, leaves the system: 5'-deoxyribose; 5-Methylthio-5-deoxy-D-ribulose 1-phosphate; 2-Octaprenyl-6-hydroxyphenol; Heme O C49H56FeN4O5; Molybdate.